AGORA2 Campylobacter coli LMG 9853: O-glycan degradation
Organism: Campylobacter coli LMG 9853
4 reactions and 1 gene.

1. GD1b synthase
   CMP-N-acetyl-beta-neuraminate(2-) + ganglioside GM1 <-> CMP + GD1b + proton  (cytosol)
   Genes: CCO81_RS07470

2. GD2 synthase
   N-Acetyl-D-galactosaminyl-1,4-beta-N-acetylneuraminyl-2,3-alpha-D- galactosyl-1,4-beta-D-glucosylceramide + CMP-N-acetyl-beta-neuraminate(2-) <-> CMP + GD2 + proton  (cytosol)
   Genes: CCO81_RS07470

3. GQ1 synthase
   CMP-N-acetyl-beta-neuraminate(2-) + GT1a <-> CMP + GQ1 + proton  (cytosol)
   Genes: CCO81_RS07470

4. GT1b synthase
   CMP-N-acetyl-beta-neuraminate(2-) + N-acetylneuraminosyl-D-galactosyl-N-acetyl-D-galactosaminyl-(N-acetylneuraminosyl)-D-galactosyl-D-glucosylceramide dianion <-> CMP + GT1b + proton  (cytosol)
   Genes: CCO81_RS07470